A KEGG organism pathway
Organism: Burkholderia pseudomallei 668 (Prokaryotes > Bacteria > Betaproteobacteria > Burkholderia)
Projected from a reference pathway through KEGG orthologs, so not all of it need apply to this organism.

Reactions
Formaldehyde => Formate. Formaldehyde + NAD+ + H2O <=> Formate + NADH + H+ (R00604, EC 1.2.1.46). Catalysed by glutathione-independent formaldehyde dehydrogenase: fdhA (BURPS668_A0826).
Chloroacetaldehyde => Chloroacetic acid. Chloroacetaldehyde + NAD+ + H2O <=> Chloroacetic acid + NADH + H+ (R05286, EC 1.2.1.3). Catalysed by aldehyde dehydrogenase (NAD+): BURPS668_1077, BURPS668_2129.
Chloroacetic acid => Glycolate. Chloroacetic acid + H2O <=> Glycolate + Hydrochloric acid (R05287, EC 3.8.1.2, 3.8.1.3). Catalysed by 2-haloacid dehalogenase: dehII (BURPS668_2474), BURPS668_A2679, BURPS668_3582; haloacetate dehalogenase: BURPS668_0347.
trans-3-Chloro-2-propene-1-ol => trans-3-Chloroallyl aldehyde. trans-3-Chloro-2-propene-1-ol + NAD+ <=> trans-3-Chloroallyl aldehyde + NADH + H+ (R05233, EC 1.1.1.1). Catalysed by S-(hydroxymethyl)glutathione dehydrogenase / alcohol dehydrogenase: BURPS668_0862; alcohol dehydrogenase, propanol-preferring: BURPS668_A2784, BURPS668_A2748; alcohol dehydrogenase: BURPS668_2042.
trans-3-Chloroallyl aldehyde => trans-3-Chloroacrylic acid. trans-3-Chloroallyl aldehyde + H2O <=> trans-3-Chloroacrylic acid + 2 H+ (R05237, EC 1.2.1.3). Catalysed by aldehyde dehydrogenase (NAD+): BURPS668_1077, BURPS668_2129.
cis-3-Chloro-2-propene-1-ol => cis-3-Chloroallyl aldehyde. cis-3-Chloro-2-propene-1-ol + NAD+ <=> cis-3-Chloroallyl aldehyde + NADH + H+ (R05234, EC 1.1.1.1). Catalysed by S-(hydroxymethyl)glutathione dehydrogenase / alcohol dehydrogenase: BURPS668_0862; alcohol dehydrogenase, propanol-preferring: BURPS668_A2784, BURPS668_A2748; alcohol dehydrogenase: BURPS668_2042.
cis-3-Chloroallyl aldehyde => cis-3-Chloroacrylic acid. cis-3-Chloroallyl aldehyde + H2O <=> cis-3-Chloroacrylic acid + 2 H+ (R05238, EC 1.2.1.3). Catalysed by aldehyde dehydrogenase (NAD+): BURPS668_1077, BURPS668_2129.

Name of this pathway: Chloroalkane and chloroalkene degradation - Burkholderia pseudomallei 668
KEGG pathway bpd00625
Class: Metabolism > Xenobiotics biodegradation and metabolism
